Published model iYO844: Heme synthesis
Organism: an organism that the file does not name
1 reaction and 2 genes.
The model file names no subsystems; reactions are grouped by the subsystem or pathway that their identifiers have in BiGG, VMH, KEGG or MetaCyc, so a group may be only a fragment of its pathway.

- glu1sa → 5aop in the cytoplasm. glutamate-1-semialdehyde aminotransferase, encoded by BG10345 or BG11943.

Genes: BG10345, BG11943